# Alanine, aspartate and glutamate metabolism - Enterococcus faecalis Symbioflor 1
KEGG pathway efs00250
Organism: Enterococcus faecalis Symbioflor 1 (Prokaryotes > Bacteria > Bacilli > Enterococcus)
Derived from the reference map by orthology, which does not show that the pathway is active here.
Class: Metabolism > Amino acid metabolism

Reactions
  L-Glutamate <=> Ammonia + 2-Oxoglutarate. L-Glutamate + NADP+ + H2O <=> 2-Oxoglutarate + Ammonia + NADPH + H+ (R00248, EC 1.4.1.13, 1.4.1.4). Catalysed by glutamate dehydrogenase (NADP+): gdhA (EFS1_1240); glutamate synthase (NADPH) small chain: EFS1_2038.
  L-Glutamine + 2-Oxoglutarate => L-Glutamate. 2 L-Glutamate + NADP+ <=> L-Glutamine + 2-Oxoglutarate + NADPH + H+ (R00114, EC 1.4.1.13). Catalysed by glutamate synthase (NADPH) small chain: EFS1_2038.
  L-Glutamate => L-Glutamine. ATP + L-Glutamate + Ammonia <=> ADP + Orthophosphate + L-Glutamine (R00253, EC 6.3.1.2). Catalysed by glutamine synthetase: glnA (EFS1_1760).
  L-Glutamine => Ammonia + L-Glutamate. L-Glutamine + H2O <=> L-Glutamate + Ammonia (R00256, EC 3.5.1.2, 6.3.5.5). Catalysed by carbamoyl-phosphate synthase large subunit: carB (EFS1_1471); carbamoyl-phosphate synthase small subunit: carA (EFS1_1472); phosphoribosylformylglycinamidine synthase subunit PurQ / glutaminase: purQ (EFS1_1593).
  L-Glutamine => Carbamoyl phosphate. 2 ATP + L-Glutamine + HCO3- + H2O <=> 2 ADP + Orthophosphate + L-Glutamate + Carbamoyl phosphate (R00575, EC 6.3.5.5). Catalysed by carbamoyl-phosphate synthase large subunit: carB; carbamoyl-phosphate synthase small subunit: carA.
  L-Glutamine => D-Glucosamine 6-phosphate. L-Glutamine + D-Fructose 6-phosphate <=> L-Glutamate + D-Glucosamine 6-phosphate (R00768, EC 2.6.1.16). Catalysed by glutamine---fructose-6-phosphate transaminase (isomerizing): glmS (EFS1_1751).
  L-Glutamine => 5-Phosphoribosylamine. 5-Phosphoribosylamine + Diphosphate + L-Glutamate <=> L-Glutamine + 5-Phospho-alpha-D-ribose 1-diphosphate + H2O (R01072, EC 2.4.2.14). Catalysed by amidophosphoribosyltransferase: purF (EFS1_1591).
  L-Alanine <=> Pyruvate. L-Alanine + 2-Oxoglutarate <=> Pyruvate + L-Glutamate (R00258, EC 2.6.1.2). Catalysed by alanine-synthesizing transaminase: aspC (EFS1_1132).
  L-Aspartate => L-Alanine. L-Aspartate <=> L-Alanine + CO2 (R00397, EC 4.1.1.12). Catalysed by aspartate 4-decarboxylase: asdA (EFS1_0865).
  L-Asparagine => L-Aspartate. L-Asparagine + H2O <=> L-Aspartate + Ammonia (R00485, EC 3.5.1.1). Catalysed by L-asparaginase: ansA (EFS1_0991).
  L-Asparagine => 2-Oxosuccinamate. L-Asparagine + 2-Oxo acid <=> 2-Oxosuccinamate + L-Amino acid (R01346, EC 2.6.1.14). Catalysed by asparagine---oxo-acid transaminase: aspB-2 (EFS1_1904).
  L-Aspartate => N6-(1,2-Dicarboxyethyl)-AMP. GTP + IMP + L-Aspartate <=> GDP + Orthophosphate + N6-(1,2-Dicarboxyethyl)-AMP (R01135, EC 6.3.4.4). Catalysed by adenylosuccinate synthase: purA (EFS1_0013).
  N6-(1,2-Dicarboxyethyl)-AMP => Fumarate. N6-(1,2-Dicarboxyethyl)-AMP <=> Fumarate + AMP (R01083, EC 4.3.2.2). Catalysed by adenylosuccinate lyase: purB (EFS1_1894).
  L-Aspartate => N-Carbamoyl-L-aspartate. Carbamoyl phosphate + L-Aspartate <=> Orthophosphate + N-Carbamoyl-L-aspartate (R01397, EC 2.1.3.2). Catalysed by aspartate carbamoyltransferase catalytic subunit: pyrB (EFS1_1474).
